One subsystem of Generic genome-scale metabolic model of Homo sapiens (QuantitativeBiology/ai-hackathon-humangem), a genome-scale metabolic model of Homo sapiens: 12 reactions and 5 genes.

- H+ + myristoyl-CoA + NADPH + O2 → (9E)-tetradecenoyl-CoA + 2 H2O + NADP+ in the cytosol. stearoyl-CoA 9-desaturase (myristoyl-CoA) (EC 1.14.19.1), encoded by SCD or SCD5.
- H+ + myristoyl-CoA + NADPH + O2 → (7Z)-tetradecenoyl-CoA + 2 H2O + NADP+ in the cytosol. stearoyl-CoA 9-desaturase (myristoyl-CoA) (EC 1.14.19.1), encoded by SCD or SCD5.
- H+ + myristoyl-CoA + NADPH + O2 → 5-tetradecenoyl-CoA + 2 H2O + NADP+ in the cytosol. stearoyl-CoA 9-desaturase (myristoyl-CoA) (EC 1.14.19.1), encoded by SCD or SCD5.
- H+ + NADPH + O2 + palmitoyl-CoA → 2 H2O + NADP+ + palmitoleoyl-CoA in the cytosol. stearoyl-CoA 9-desaturase (palmitoyl-CoA) (EC 1.14.19.1), encoded by SCD or SCD5.
- H+ + NADPH + O2 + palmitoyl-CoA → 7-hexadecenoyl-CoA + 2 H2O + NADP+ in the cytosol. stearoyl-CoA 9-desaturase (palmitoyl-CoA) (EC 1.14.19.1), encoded by SCD or SCD5.
- H+ + NADPH + O2 + stearoyl-CoA → (13Z)-octadecenoyl-CoA + 2 H2O + NADP+ in the cytosol. stearoyl-CoA 9-desaturase (stearoyl-CoA) (EC 1.14.19.1), encoded by SCD or SCD5.
- H+ + NADPH + O2 + stearoyl-CoA → cis-vaccenoyl-CoA + 2 H2O + NADP+ in the cytosol. stearoyl-CoA 9-desaturase (stearoyl-CoA) (EC 1.14.19.1), encoded by SCD or SCD5.
- H+ + NADPH + O2 + stearoyl-CoA → 2 H2O + NADP+ + oleoyl-CoA in the cytosol. stearoyl-CoA 9-desaturase (stearoyl-CoA) (EC 1.14.19.1), encoded by SCD or SCD5.
- H+ + NADPH + O2 + oleoyl-CoA → (6Z,9Z)-octadecadienoyl-CoA + 2 H2O + NADP+ in the cytosol. fatty acid desaturase (oleoyl-CoA) (EC 1.14.19.-), encoded by FADS2 or FADS1 or FADS3.
- H+ + NADPH + O2 + stearoyl-CoA → (9E)-octadecenoyl-CoA + 2 H2O + NADP+ in the cytosol. stearoyl-CoA 9-desaturase (stearoyl-CoA) (EC 1.14.19.1), encoded by SCD or SCD5.
- H+ + NADPH + O2 + stearoyl-CoA → (7Z)-octadecenoyl-CoA + 2 H2O + NADP+ in the cytosol. stearoyl-CoA 9-desaturase (stearoyl-CoA) (EC 1.14.19.1), encoded by SCD or SCD5.
- (8Z,11Z)-eicosadienoyl-CoA + H+ + NADPH + O2 → (5Z,8Z,11Z)-eicosatrienoyl-CoA + 2 H2O + NADP+ in the cytosol. fatty acid desaturase ((8Z,11Z)-eicosadienoyl-CoA) (EC 1.14.19.-), encoded by FADS2 or FADS1 or FADS3.

Genes: SCD, SCD5, FADS2, FADS1, FADS3

Subsystem: Fatty acid desaturation (even-chain)